AGORA2 Escherichia coli KTE80: Flavonoid, isoflavonoid, and polyphenol metabolism
Organism: Escherichia coli KTE80
23 reactions and 21 genes.

- S-Adenosyl-L-methionine + zymosterol <-> S-Adenosyl-L-homocysteine + Fecosterol + H+ in the cytosol. S-Adenosyl-L-methionine:zymosterol C-methyltransferase, encoded by WP_000816232.1 or A1UW_RS16285.
- S-Adenosyl-L-methionine + Cycloartenol <-> 24-Methylenecycloartanol + S-Adenosyl-L-homocysteine + H+ in the cytosol. S-Adenosyl-L-methionine: Cycloartenol Methyltransferase, encoded by A1UW_RS16285 or WP_000816232.1.
- Protein N6,N6-dimethyl-L-lysine + S-Adenosyl-L-methionine <-> Protein N6,N6,N6-trimethyl-L-lysine + S-Adenosyl-L-homocysteine in the cytosol. S-Adenosyl-L-methionine:cytochrome-c-L-lysine N6-methyltransferase, encoded by A1UW_RS19075.
- S-Adenosyl-L-methionine + Calmodulin L-lysine <-> S-Adenosyl-L-homocysteine + Calmodulin N6-methyl-L-lysine + H+ in the cytosol. S-Adenosyl-L-methionine:calmodulin-L-lysine N6-methyltransferase, encoded by A1UW_RS19075.
- 16-Methoxy-2,3-dihydro-3-hydroxytabersonine + S-Adenosyl-L-methionine <-> S-Adenosyl-L-homocysteine + Deacetoxyvindoline + H+ in the cytosol. S-adenosyl-L-methionine:16-methoxy-2,3-dihydro-3-hydroxytabersonine N-methyltransferase, encoded by A1UW_RS06205 or WP_000805471.1.
- S-Adenosyl-L-methionine + Apigenin <-> Acacetin + S-Adenosyl-L-homocysteine + H+ in the cytosol. S-Adenosyl-L-methionine:5,7,4-trihydroxyflavone 4-O-methyltransferase, encoded by A1UW_RS22135 or WP_000098886.1.
- Caffeoyl-CoA + Pelargonidin 3,5-di-beta-D-glucoside <-> CoA + H+ + Pelargonidin 3-glucoside 5-caffeoylglucoside in the cytosol. hydroxycinnamoyl-CoA:anthocyanidin 3,5-diglucoside 5-O-glucoside-6-O-hydroxycinnamoyltransferase, encoded by A1UW_RS10850.
- Caffeoyl-CoA + Delphinidin 3,5-diglucoside <-> CoA + Delphinidin 3-glucoside 5-caffoyl-glucoside + H+ in the cytosol. hydroxycinnamoyl-CoA:anthocyanidin 3,5-diglucoside 5-O-glucoside-6-O-hydroxycinnamoyltransferase, encoded by A1UW_RS10850.
- 4-coumaroyl-CoA(4-) + Pelargonidin 3,5-di-beta-D-glucoside <-> Pelargonidin 3-O-beta-D-glucoside 5-O-(6-coumaroyl-beta-D-glucoside) + CoA in the cytosol. hydroxycinnamoyl-CoA:anthocyanidin 3,5-diglucoside 5-O-glucoside-6-O-hydroxycinnamoyltransferase, encoded by A1UW_RS10850.
- 4-coumaroyl-CoA(4-) + Delphinidin 3,5-diglucoside <-> Delphinidin 3-O-beta-D-glucoside 5-O-(6-coumaroyl-beta-D-glucoside) + CoA in the cytosol. hydroxycinnamoyl-CoA:anthocyanidin 3,5-diglucoside 5-O-glucoside-6-O-hydroxycinnamoyltransferase, encoded by A1UW_RS10850.
- Caffeoyl-CoA + Cyanin <-> Cyanidin 3-glucoside 5-caffeoylglucoside + CoA + H+ in the cytosol. hydroxycinnamoyl-CoA:anthocyanidin 3,5-diglucoside 5-O-glucoside-6-O-hydroxycinnamoyltransferase, encoded by A1UW_RS10850.
- 4-coumaroyl-CoA(4-) + Cyanin <-> Cyanidin 3-O-beta-D-glucoside 5-O-(6-coumaroyl-beta-D-glucoside) + CoA in the cytosol. hydroxycinnamoyl-CoA:anthocyanidin 3,5-diglucoside 5-O-glucoside-6-O-hydroxycinnamoyltransferase, encoded by A1UW_RS10850.
- Kievitone hydrate <-> H2O + Kievitone in the cytosol. Kievitone-hydrate hydro-lyase, encoded by A1UW_RS23900.
- 4-Methylumbelliferyl acetate + H2O <-> Acetate + H+ + Hymecromone in the cytosol. 4-Methylumbelliferyl-acetate acylhydrolase, encoded by WP_000801694.1 or A1UW_RS04525.
- anthranilate + Malonyl-CoA <-> CoA + N-Malonylanthranilate in the cytosol. Malonyl-CoA:anthranilate N-malonyltransferase, encoded by A1UW_RS06060 or WP_001186656.1.
- NAD+ + (R)-Mandelate <-> Benzoylformate + H+ + NADH in the cytosol. (R)-mandelate:NAD+ 2-oxidoreductase, encoded by A1UW_RS12800 or WP_000799946.1 or WP_001289182.1.
- O2 + Quercetin <-> 2-Protocatechoylphloroglucinolcarboxylate + carbon monoxide in the cytosol. quercetin:oxygen 2,3-oxidoreductase (decyclizing), encoded by WP_000639821.1.
- H2O + NAD+ + (R)-(+)-Citronellal <-> Citronellate + 2 H+ + NADH in the cytosol. (R)-(+)-Citronellal:NAD+ Oxidoreductase, encoded by A1UW_RS12800 or WP_001289182.1 or WP_000799946.1.
- H2O + NAD+ + (S)-3,7-Dimethyloct-6-enal <-> Citronellate + 2 H+ + NADH in the cytosol. (S)-(-)-Citronellal:NAD+ Oxidoreductase, encoded by WP_001289182.1 or WP_000799946.1 or A1UW_RS12800.
- NADP+ + Thiomorpholine 3-carboxylate <-> 3,4-Dehydrothiomorpholine-3-carboxylate + H+ + NADPH in the cytosol. thiomorpholine-3-carboxylate:NADP+ 5,6-oxidoreductase, encoded by A1UW_RS01970 or WP_001028095.1.
- NAD+ + Thiomorpholine 3-carboxylate <-> 3,4-Dehydrothiomorpholine-3-carboxylate + H+ + NADH in the cytosol. thiomorpholine-3-carboxylate:NAD+ 5,6-oxidoreductase, encoded by A1UW_RS01970 or WP_001028095.1.
- Violaxanthin <-> Neoxanthin in the cytosol. violaxanthin-neoxanthin isomerase (epoxide-opening), encoded by A1UW_RS06885 or A1UW_RS02925.
- 9-cis-Neoxanthin <-> 9-cis-Violaxanthin in the cytosol. violaxanthin-neoxanthin isomerase (epoxide-opening), encoded by A1UW_RS06885 or A1UW_RS02925.